Path2Models BMID000000142074: Thiamine metabolism
Organism: Chlamydophila psittaci (strain ATCC VR-125 / 6BC)
7 reactions and 9 genes.
The model assigns no subsystems; reactions are grouped by the KEGG pathway of their KEGG reaction, so a group may be only a fragment of its pathway. Arrows are two-way because the pipeline did not curate directions.

reaction | equation | compartment | EC | gene rule | PMID
L-cysteine:[ThiI] sulfurtransferase | L-cysteine zwitterion + [Enzyme]-cysteine <-> L-alanine zwitterion + [Enzyme]-S-sulfanylcysteine | intracellular | 2.8.1.7 | G5O_RS05435 or G5O_RS07160 or G5O_RS09670 | -
ATP:4-methyl-5-(2-hydroxyethyl)-thiazole 2-phosphotransferase | H(+) + ADP + 4-methyl-5-(2-phosphonatooxyethyl)thiazole(2-) <-> ATP + 5-(2-hydroxyethyl)-4-methylthiazole | intracellular | 2.7.1.50 | thiM or MetaCyc_GC1A_256_MONOMER | -
2-methyl-4-amino-5-hydroxymethylpyrimidine-diphosphate:4-methyl-5-(2-phosphoethyl)-thiazole 2-methyl-4-aminopyridine-5-methenyltransferase | H(+) + 2-Methyl-4-amino-5-hydroxymethylpyrimidine diphosphate + 4-methyl-5-(2-phosphonatooxyethyl)thiazole(2-) <-> diphosphate(3-) + thiamine(1+) monophosphate(2-) | intracellular | 2.5.1.3 | thiE or MetaCyc_GC1A_336_MONOMER | -
ATP:thiamin-phosphate phosphotransferase | ATP + thiamine(1+) monophosphate(2-) <-> ADP + Thiamine diphosphate | intracellular | 2.7.4.16 | - | -
1-Deoxy-D-xylulose-5-phosphate pyruvate-lyase (carboxylating) | H(+) + pyruvate + D-glyceraldehyde 3-phosphate <-> CO(2) + 1-deoxy-D-xylulose 5-phosphate(2-) | intracellular | 2.2.1.7 | G5O_RS06710 or MetaCyc_GC1A_491_MONOMER | -
ATP:4-amino-2-methyl-5-phosphomethylpyrimidine phosphotransferase | 2-Methyl-4-amino-5-hydroxymethylpyrimidine diphosphate + ADP <-> ATP + 4-amino-2-methyl-5-phosphonatomethylpyrimidine(2-) | intracellular | 2.7.4.7 | - | -
ATP:4-amino-5-hydroxymethyl-2-methylpyrimidine 5-phosphotransferase | H(+) + ADP + 4-amino-2-methyl-5-phosphonatomethylpyrimidine(2-) <-> ATP + 4-amino-5-hydroxymethyl-2-methylpyrimidine | intracellular | 2.7.1.49 | - | -